One subsystem of . (ModelSEED/MicrobiomeNotebooks), a genome-scale metabolic model of Bacteroides sp. D2: 17 reactions and 20 genes.
The model file names no subsystems; reactions are grouped by the subsystem or pathway that their identifiers have in BiGG, VMH, KEGG or MetaCyc, so a group may be only a fragment of its pathway.

1. phosphoenolpyruvate:D-arabinose-5-phosphate C-(1-carboxyvinyl)transferase (phosphate-hydrolysing, 2-carboxy-2-oxoethyl-forming), EC 2.5.1.55, 4.1.2.16
   H2O + Phosphoenolpyruvate + D-Arabinose5-phosphate → Phosphate + 3-Deoxy-D-manno-octulosonate8-phosphate  (cytosol)
   Genes: KJGNCK_11760

2. 3-Deoxy-D-manno-octulosonate-8-phosphate 8-phosphohydrolase, EC 3.1.3.45
   H2O + 3-Deoxy-D-manno-octulosonate8-phosphate → Phosphate + KDO  (cytosol)
   Genes: KJGNCK_24900

3. CTP:3-deoxy-D-manno-octulosonate cytidylyltransferase, EC 2.7.7.38
   CTP + KDO → PPi + H+ + CMP-KDO  (cytosol)
   Genes: KJGNCK_20365

4. CMP-3-deoxy-D-manno-oct-2-ulosonate:(KDO)-lipid IVA 3-deoxy-D-manno-oct-2-ulosonate transferase, EC 2.4.99.13
   CMP-KDO + KDO-lipid IV(A) ⇌ CMP + H+ + kdo2-lipid iva  (cytosol)
   Genes: KJGNCK_08010

5. Endotoxin Synthesis (lauroyl transferase), EC 2.3.1.-, 2.3.1.241
   kdo2-lipid iva + Dodecanoyl-ACP → Lauroyl-KDO2-lipid IV(A) + ACP  (cytosol)
   Genes: KJGNCK_00045 or KJGNCK_00045

6. CMP-3-deoxy-D-manno-oct-2-ulosonate:lipid IVA 3-deoxy-D-manno-oct-2-ulosonate transferase, EC 2.4.99.12
   CMP-KDO + Lipid IV(A) ⇌ CMP + H+ + KDO-lipid IV(A)  (cytosol)
   Genes: KJGNCK_08010

7. D-glycero-beta-D-manno-heptose 1,7-bisphosphate 7-phosphohydrolase, EC 3.1.3.82
   H2O + D-Glycero-D-manno-heptose1-7-bisphosphate → Phosphate + D-Glycero-D-manno-heptose1-phosphate  (cytosol)
   Genes: KJGNCK_13550

8. D-glycero-beta-D-manno-heptose-7-phosphate aldose-ketose-isomerase, EC 5.3.1.28
   Sedoheptulose7-phosphate ⇌ D-Glycero-D-manno-heptose7-phosphate  (cytosol)
   Genes: KJGNCK_04000 or KJGNCK_13535

9. (R)-3-Hydroxytetradecanoly-[acyl-carrier-protein]:UDP-N-acetyl-glucosamine 3-O-(3-hydroxytetradecanoyl)transferase, EC 2.3.1.129
   UDP-N-acetylglucosamine + H+ + HMA → UDP-3-O-(beta-hydroxymyristoyl)-N-acetylglucosamine + ACP  (cytosol)
   Genes: (KJGNCK_03965 or KJGNCK_11420) and (KJGNCK_03755 or KJGNCK_10145 or KJGNCK_10175)

10. UDP-3-O-[(3R)-3-hydroxymyristoyl]-N-acetylglucosamine amidohydrolase, EC 3.5.1.108
   H2O + UDP-3-O-(beta-hydroxymyristoyl)-N-acetylglucosamine ⇌ Acetate + UDP-3-O-(beta-hydroxymyristoyl)-D-glucosamine  (cytosol)
   Genes: KJGNCK_11425

11. (3R)-3-hydroxymyristoyl-[acyl-carrier protein]:UDP-3-O-[(3R)-3-hydroxymyristoyl]-alpha-D-glucosamine N-acetyltransferase, EC 2.3.1.191
   UDP-3-O-(beta-hydroxymyristoyl)-D-glucosamine + HMA → UDP-2,3-bis(3-hydroxytetradecanoyl)glucosamine + ACP  (cytosol)
   Genes: KJGNCK_11430

12. UDP-2,3-bis(3-hydroxytetradecanoyl)glucosamine:2,3-bis-(3-hydroxytetradecanoyl)-alpha-D-glucosaminyl-1-phosphate 2,3-bis(3-hydroxytetradecanoyl)-glucosaminyltransferase, EC 2.4.1.182
   UDP-2,3-bis(3-hydroxytetradecanoyl)glucosamine + Lipid X ⇌ UDP + Lipid A disaccharide  (cytosol)
   Genes: KJGNCK_10460

13. ATP:2,3,2',3'-tetrakis(3-hydroxytetradecanoyl)-D-glucosaminyl-beta-D-1,6-glucosaminyl-alpha-phosphate 4-O'-phosphotransferase, EC 2.7.1.130
   ATP + Lipid A disaccharide → ADP + H+ + Lipid IV(A)  (cytosol)
   Genes: KJGNCK_09295

14. UDP-2,3-bis[(3R)-3-hydroxymyristoyl]-alpha-D-glucosamine 2,3-bis[(3R)-3-hydroxymyristoyl]-beta-D-glucosaminyl 1-phosphate phosphohydrolase, EC 3.6.1.54
   H2O + UDP-2,3-bis(3-hydroxytetradecanoyl)glucosamine → 2 H+ + UMP + Lipid X  (cytosol)
   Genes: KJGNCK_02060

15. GTP:D-glycero-alpha-D-manno-heptose 1-phosphate guanylyltransferase, EC 2.7.7.71
   GTP + 1-O-phosphonato-D-glycero-alpha-D-manno-heptopyranose ⇌ PPi + GDP-D-alpha-D-heptose  (cytosol)
   Genes: KJGNCK_13540

16. D-glycero-alpha-D-manno-heptose 7-phosphate aldose-ketose-isomerase, EC 5.3.1.28
   Sedoheptulose7-phosphate ⇌ (5R)-5-[(1R)-1-hydroxy-2-(phosphonatooxy)ethyl]-alpha-D-lyxopyranose  (cytosol)
   Genes: KJGNCK_04000 or KJGNCK_13535

17. ATP:D-glycero-alpha-D-manno-heptose 7-phosphate 1-phosphotransferase, EC 2.7.1.168
   ATP + (5R)-5-[(1R)-1-hydroxy-2-(phosphonatooxy)ethyl]-alpha-D-lyxopyranose ⇌ ADP + H+ + (5R)-5-[(1R)-1-hydroxy-2-(phosphonatooxy)ethyl]-1-O-phosphonato-alpha-D-lyxopyranose  (cytosol)
   Genes: KJGNCK_13530

Subsystem: Lipopolysaccharide biosynthesis